One subsystem of Andres (Talon-Jost/SynCom), a genome-scale metabolic model of an organism or community that the file does not name: 10 reactions and 11 genes.

reaction | equation | compartment | EC | gene rule | PMID
L-Glutamate:NAD+ oxidoreductase (deaminating) | H2O + NAD + L-Glutamate <-> H+ + NH3 + NADH + 2-Oxoglutarate | cytosol | 1.4.1.3 | gnl_DSMZ_unitig_0_quiver_consensus_6095055_6093730 | -
(S)-alpha-hydroxyglutarate dehydrogenase | NAD + (S)-2-Hydroxyglutarate <-> H+ + NADH + 2-Oxoglutarate | cytosol | 1.1.1.399 | gnl_DSMZ_unitig_0_quiver_consensus_6680149_6681375 | -
rxn11732 | NAD + 2-Hydroxyglutarate <-> H+ + NADH + 2-Oxoglutarate | cytosol | 1.1.1.399 | gnl_DSMZ_unitig_0_quiver_consensus_6680149_6681375 | -
KETOGLUTREDUCT-RXN | NAD + (R)-2-Hydroxyglutarate <-> H+ + NADH + 2-Oxoglutarate | cytosol | 1.1.1.399 | gnl_DSMZ_unitig_0_quiver_consensus_6680149_6681375 | -
Butyryl-CoA dehydrogenase (Etf complex) | 2 NADH + Crotonyl-CoA + 2 Oxidizedferredoxin -> 2 NAD + Butyryl-CoA + 2 Reducedferredoxin | cytosol | 1.3.1.109 | gnl_DSMZ_unitig_0_quiver_consensus_137415_138575 or gnl_DSMZ_unitig_0_quiver_consensus_2086457_2087578 or gnl_DSMZ_unitig_0_quiver_consensus_2865236_2866366 or gnl_DSMZ_unitig_0_quiver_consensus_3615230_3616357 or gnl_DSMZ_unitig_0_quiver_consensus_3619366_3618242 or gnl_DSMZ_unitig_0_quiver_consensus_4565487_4566638 or gnl_DSMZ_unitig_0_quiver_consensus_4840136_4841269 or gnl_DSMZ_unitig_0_quiver_consensus_5853284_5852160 | -
Butanoyl-CoA:acetate CoA-transferase | Acetate + Butyryl-CoA <-> Acetyl-CoA + Butyrate | cytosol | 2.8.3.1, 2.8.3.8 | gnl_DSMZ_unitig_0_quiver_consensus_2323142_2322462 | -
Acetoacetyl-CoA:acetate CoA-transferase | Acetate + Acetoacetyl-CoA <-> Acetyl-CoA + Acetoacetate | cytosol | 2.8.3.1, 2.8.3.8 | gnl_DSMZ_unitig_0_quiver_consensus_2323142_2322462 | -
3-hydroxy-5-oxohexanoyl-CoA:acetate CoA-transferase | H+ + Acetyl-CoA + 3-Hydroxy-5-oxohexanoate <-> Acetate + 3-Hydroxy-5-oxohexanoyl-CoA | cytosol | 2.8.3.1, 2.8.3.8 | gnl_DSMZ_unitig_0_quiver_consensus_2323142_2322462 | -
Acyl-CoA:acetate CoA-transferase | Acetate + Acyl-CoA -> H+ + Acetyl-CoA + Alkanate | cytosol | 2.8.3.1, 2.8.3.8 | gnl_DSMZ_unitig_0_quiver_consensus_2323142_2322462 | -
Acetyl-CoA:hexanoate-CoA transferase | Acetyl-CoA + Hexanoate <-> Acetate + Hexanoyl-CoA | cytosol | 2.8.3.1, 2.8.3.8 | gnl_DSMZ_unitig_0_quiver_consensus_2323142_2322462 | -

Subsystem: L-glutamate degradation XI (reductive Stickland reaction)